59842.0 (lanl/friendlyNets): genome-scale metabolic model of Paenibacillus chondroitinus
File 59842.0.xml in the GitHub repository lanl/friendlyNets.

The model has 1455 reactions, 1352 metabolites and 1491 genes. Metabolites by compartment: cytosol 1230, extracellular space 122.
The model file names no subsystems; reactions are grouped by the subsystem or pathway that their identifiers have in BiGG, VMH, KEGG or MetaCyc, so a group may be only a fragment of its pathway.

Subsystems (reactions, genes):
- Reactions with no subsystem: 353, 290
- Transport: 140, 441
- Exchange and demand reactions: 125, 0
- Purine metabolism: 78, 86
- Pyrimidine metabolism: 70, 54
- Porphyrin and chlorophyll metabolism: 31, 27
- Fatty acid biosynthesis: 31, 15
- Cysteine and methionine metabolism: 30, 38
- Arginine and proline metabolism: 30, 47
- Glycine, serine and threonine metabolism: 23, 44
- Pentose phosphate pathway: 21, 34
- Pentose and glucuronate interconversions: 19, 25
- Alanine, aspartate and glutamate metabolism: 18, 44
- Phenylalanine, tyrosine and tryptophan biosynthesis: 18, 19
- Folate biosynthesis: 16, 17
- Amino sugar and nucleotide sugar metabolism: 16, 25
- Valine, leucine and isoleucine degradation: 15, 10
- Glycolysis / Gluconeogenesis: 15, 31
- Histidine metabolism: 15, 20
- Nicotinate and nicotinamide metabolism: 15, 14
- Ubiquinone and other terpenoid-quinone biosynthesis: 15, 17
- Galactose metabolism: 14, 29
- Fructose and mannose metabolism: 13, 15
- Lysine biosynthesis: 13, 12
- Pantothenate and CoA biosynthesis: 13, 10
- Terpenoid backbone biosynthesis: 13, 10
- Fatty acid elongation: 11, 4
- Riboflavin metabolism: 11, 8
- Valine, leucine and isoleucine biosynthesis: 11, 13
- Fatty Acid Degradation: 10, 7
- Pyruvate metabolism: 9, 14
- Citrate cycle (TCA cycle): 9, 11
- Thiamine metabolism: 9, 8
- One carbon pool by folate: 8, 13
- Propanoate metabolism: 8, 13
- Glyoxylate and dicarboxylate metabolism: 8, 15
- biotin biosynthesis I: 8, 9
- Peptidoglycan biosynthesis: 7, 7
- Streptomycin biosynthesis: 7, 37
- Glycerophospholipid metabolism: 7, 11
- Tryptophan metabolism: 7, 5
- molybdenum cofactor biosynthesis: 7, 7
- Starch and sucrose metabolism: 6, 12
- Methane metabolism: 6, 7
- Biotin metabolism: 6, 4
- Phenylalanine metabolism: 5, 19
- Inositol phosphate metabolism: 5, 7
- Lysine degradation: 4, 4
- Nitrogen metabolism: 4, 5
- Vitamin B6 metabolism: 4, 7
- Phosphonate and phosphinate metabolism: 4, 7
- Sulfur metabolism: 4, 12
- superpathway of chorismate metabolism: 4, 2
- Carbon fixation in photosynthetic organisms: 3, 7
- Ascorbate and aldarate metabolism: 3, 2
- D-Alanine metabolism: 3, 4
- D-Glutamine and D-glutamate metabolism: 3, 5
- Glutathione metabolism: 3, 12
- Lipopolysaccharide biosynthesis: 3, 2
- Glycerolipid metabolism: 3, 9
- beta-Alanine metabolism: 3, 6
- 6-hydroxymethyl-dihydropterin diphosphate biosynthesis II (Methanocaldococcus): 3, 0
- ubiquinol-8 biosynthesis (eukaryotic): 3, 0
- glycine biosynthesis II: 3, 0
- L-methionine biosynthesis I: 3, 0
- Benzoate degradation: 2, 4
- glycerol-3-phosphate to cytochrome bo oxidase electron transfer: 2, 1
- Butirosin and neomycin biosynthesis: 2, 3
- Aminobenzoate degradation: 2, 3
- Carbon fixation pathways in prokaryotes: 2, 2
- Lipoic acid metabolism: 2, 1
- Butanoate metabolism: 2, 4
- ATP biosynthesis: 2, 8
- adenosylcobalamin biosynthesis II (aerobic): 2, 1
- aerobic respiration I (cytochrome c): 2, 12
- long-chain fatty acid activation: 2, 2
- UDP-N-acetylmuramoyl-pentapeptide biosynthesis III (meso-diaminopimelate containing): 2, 0
- 2-aminoethylphosphonate degradation III: 2, 0
- Biosynthesis of siderophore group nonribosomal peptides: 1, 6
- (aminomethyl)phosphonate degradation: 1, 1
- D-arabinose degradation II: 1, 1
- Taurine and hypotaurine metabolism: 1, 1
- 2-deoxy-D-glucose 6-phosphate degradation: 1, 1
- poly(ribitol phosphate) wall teichoic acid biosynthesis I (B. subtilis): 1, 3
- Cyanoamino acid metabolism: 1, 2
- Steroid hormone biosynthesis: 1, 3
- L-lysine biosynthesis I: 1, 3
- 1,3-propanediol biosynthesis (engineered): 1, 1
- superoxide radicals degradation: 1, 2
- choline-O-sulfate degradation: 1, 7
- TCA cycle VII (acetate-producers): 1, 1
- Aminoacyl-tRNA biosynthesis: 1, 1
- Chloroalkane and chloroalkene degradation: 1, 1
- rubber biosynthesis: 1, 1
- heterolactic fermentation: 1, 2
- Tyrosine metabolism: 1, 6
- ophiobolin F biosynthesis: 1, 3
- enterobacterial common antigen biosynthesis: 1, 2
- phenylmercury acetate degradation: 1, 1
- Caprolactam degradation: 1, 1
- Styrene degradation: 1, 1
- superpathway of histidine, purine, and pyrimidine biosynthesis: 1, 1
- 9-decynoate biosynthesis: 1, 2
- muropeptide degradation: 1, 1
- sedoheptulose bisphosphate bypass: 1, 1
- superpathway of purine nucleotides de novo biosynthesis II: 1, 1
- pentose phosphate pathway (oxidative branch) I: 1, 2
- thiamine diphosphate biosynthesis I (E. coli): 1, 2
- base-degraded thiamine salvage: 1, 1
- thiazole biosynthesis II (aerobic bacteria): 1, 1
- prenylated FMNH2 biosynthesis: 1, 1
- biotin biosynthesis II: 1, 1
- pyruvate fermentation to acetate and lactate I: 1, 4
- S-methyl-5'-thioadenosine degradation III: 1, 3
- arsenic detoxification (yeast): 1, 3
- methylerythritol phosphate pathway I: 1, 1
- 4-hydroxyphenylacetate degradation: 1, 1
- superpathway of menaquinol-8 biosynthesis II: 1, 1
- superpathway of fucose and rhamnose degradation: 1, 1
- glycogen degradation I: 1, 1
- L-lysine degradation VII: 1, 0
- L-cysteine degradation II: 1, 0

Biomass reaction biomass: 0.00719528 Siroheme + 0.00309563 Stearoyllipoteichoic acid (n=24), linked, glucose substituted + 0.00309563 tcam + 0.00309563 Stearoyllipoteichoic acid (n=24), linked, D-alanine substituted + 0.00719528 Cl- + 0.0116907 dGTP + 0.00719528 S-Adenosyl-L-methionine + 0.409331 Glycine + 0.176189 L-Phenylalanine + RNA transcription + Protein biosynthesis + 0.161028 L-Proline + 0.00719528 Calomide + 0.00719528 Mn2+ + 0.00719528 Tetrahydrofolate + 0.00719528 FAD + 0.0544956 L-Tryptophan + 0.0151845 TTP + 0.0424026 GTP + 0.00309563 glycerol teichoic acid (n=45), linked, unsubstituted + 0.11104 L-Tyrosine + 0.0251172 Phosphatidylglycerol dioctadecanoyl + 0.186842 L-Threonine + 0.00309563 Stearoyllipoteichoic acid (n=24), linked, unsubstituted + 0.267561 L-Alanine + 0.00719528 Sulfate + 0.0261242 CTP + 0.261005 L-Glutamine + 0.0251172 phosphatidylethanolamine dioctadecanoyl + 41.2914 ATP + 0.00719528 NADP + 0.056954 L-Cysteine + 0.00719528 Fe2+ + 0.00719528 BIOT + 0.193398 L-Arginine + 0.00719528 Heme + 0.00719528 Putrescine + 0.34746 L-Leucine + 0.00719528 UDP-N-acetylglucosamine + 0.0251172 Stearoylcardiolipin (B. subtilis) + 0.00719528 CoA + 0.00719528 ACP + 0.00719528 Spermidine + 0.00309563 Stearoyllipoteichoic acid (n=24), linked, N-acetyl-D-glucosamine + 0.148326 L-Aspartate + 0.00719528 TPP + 0.00309563 glycerol teichoic acid (n=45), linked, D-ala substituted + 0.00719528 Mg + 0.00309563 Bactoprenyl diphosphate + 0.00719528 NAD + DNA replication + 0.261005 L-Glutamate + 0.00309563 Peptidoglycan polymer (n subunits) + 0.0151845 dATP + 0.00719528 FMN + 0.00719528 Ca2+ + 0.00719528 K+ + 0.216753 L-Serine + 0.00719528 GSH + 0.00719528 Zn2+ + 0.00719528 Menaquinone 8 + 0.307716 L-Valine + 0.148326 L-Asparagine + 41.257 H+ + 0.0819482 L-Histidine + 0.113498 L-Methionine + 0.0116907 dCTP + 0.00719528 Riboflavin + 0.270429 L-Isoleucine + 0.0282247 UTP + 0.00719528 5-Methyltetrahydrofolate + 0.00719528 fe3 + 0.323695 L-Lysine + 0.00719528 10-Formyltetrahydrofolate + 0.00309563 glycerol teichoic acid (n=45), linked, glucose substituted + 0.00719528 Ubiquinone-8 + 0.00719528 Co2+ + 0.00719528 Cu2+ + 0.00719528 Pyridoxal phosphate + 0.00719528 2-Demethylmenaquinone 8 => Biomass + 0.00719528 Cobinamide + 41.2498 Phosphate + 0.00719528 apo-ACP + 0.00719528 Dimethylbenzimidazole + 41.257 ADP + 0.0123825 Peptidoglycan polymer (n-1 subunits) + 45.354 H2O + 0.184897 PPi